iMM904 (cselig/COBRApy_tools): GlycolysisGluconeogenesis
Organism: Saccharomyces cerevisiae S288C
22 reactions and 29 genes.

- D Glycerate 2 phosphate <-> H2O + Phosphoenolpyruvate in the cytosol. enolase (EC 4.2.1.11), encoded by ERR2 [YPL281C] or ENO1 [YGR254W] or ENO2 [YHR174W] or ERR1 [YOR393W] or ERR3 [YMR323W].
- ADP + H + Phosphoenolpyruvate -> ATP + Pyruvate in the cytosol. pyruvate kinase (EC 2.7.1.40), encoded by CDC19 [YAL038W] or PYK2 [YOR347C].
- D Fructose 1 phosphate <-> Dihydroxyacetone phosphate + D Glyceraldehyde in the cytosol. D Fructose 1 phosphate D glyceraldehyde 3 phosphate lyase (EC 4.1.2.13), encoded by FBA1 [YKL060C].
- D Fructose 1 6 bisphosphate <-> Dihydroxyacetone phosphate + Glyceraldehyde 3 phosphate in the cytosol. fructose bisphosphate aldolase (EC 4.1.2.13), encoded by FBA1 [YKL060C].
- Sedoheptulose 1 7 bisphosphate <-> Dihydroxyacetone phosphate + D Erythrose 4 phosphate in the cytosol. Sedoheptulose 1 7 bisphosphate D glyceraldehyde 3 phosphate lyase (EC 4.1.2.13), encoded by FBA1 [YKL060C].
- Dihydroxyacetone phosphate <-> Glyceraldehyde 3 phosphate in the cytosol. triose phosphate isomerase (EC 5.3.1.1), encoded by TPI1 [YDR050C].
- Glyceraldehyde 3 phosphate + NAD+ + Phosphate <-> 3 Phospho D glyceroyl phosphate + H + Nicotinamide adenine dinucleotide reduced in the cytosol. glyceraldehyde 3 phosphate dehydrogenase (EC 1.2.1.12), encoded by TDH1 [YJL052W] or TDH2 [YJR009C] or TDH3 [YGR192C].
- 3 Phospho D glyceroyl phosphate <-> 2 3 Disphospho D glycerate + H in the cytosol. Diphosphoglyceromutase (EC 5.4.2.4), encoded by GPM1 [YKL152C].
- 3 Phospho D glycerate + ATP <-> 3 Phospho D glyceroyl phosphate + ADP in the cytosol. phosphoglycerate kinase (EC 2.7.2.3), encoded by PGK1 [YCR012W].
- ATP + D Glucose -> ADP + beta D glucose 6 phosphate + H in the cytosol. Glucokinase (EC 2.7.1.2), encoded by GLK1 [YCL040W].
- D Glucose 6 phosphate <-> beta D glucose 6 phosphate in the cytosol. Glucose 6 phosphate isomerase (EC 5.3.1.9), encoded by PGI1 [YBR196C].
- beta D glucose 6 phosphate <-> D Fructose 6 phosphate in the cytosol. Glucose 6 phosphate isomerase (EC 5.3.1.9), encoded by PGI1 [YBR196C].
- ATP + D Fructose 6 phosphate -> ADP + D Fructose 1 6 bisphosphate + H in the cytosol. phosphofructokinase (EC 2.7.1.11), encoded by PFK1 [YGR240C] and PFK2 [YMR205C].
- D Glucose 6 phosphate <-> D Fructose 6 phosphate in the cytosol. glucose 6 phosphate isomerase (EC 5.3.1.9), encoded by PGI1 [YBR196C].
- ATP + D Glucose -> ADP + D Glucose 6 phosphate + H in the cytosol. hexokinase D glucoseATP (EC 2.7.1.1), encoded by HXK1 [YFR053C] or HXK2 [YGL253W] or GLK1 [YCL040W].
- ATP + D Mannose -> ADP + H + D Mannose 6 phosphate in the cytosol. hexokinase D mannoseATP (EC 2.7.1.7), encoded by HXK1 [YFR053C] or HXK2 [YGL253W].
- ATP + D Fructose -> ADP + D Fructose 6 phosphate + H in the cytosol. hexokinase D fructoseATP (EC 2.7.1.1), encoded by HXK1 [YFR053C] or HXK2 [YGL253W].
- Dihydrolipoamide + NAD+ -> H + Lipoamide + Nicotinamide adenine dinucleotide reduced in the mitochondria. pyruvate dehydrogenase dihydrolipoamide dehydrogenase (EC 1.8.1.4), encoded by KGD1 [YIL125W] and KGD2 [YDR148C] and LPD1 [YFL018C].
- CoA + NAD+ + Pyruvate -> Acetyl CoA + CO2 + Nicotinamide adenine dinucleotide reduced in the mitochondria. pyruvate dehydrogenase (EC 1.2.4.1), encoded by (PDB1 [YBR221C] and PDA1 [YER178W]) and LAT1 [YNL071W] and LPD1 [YFL018C] and PDX1 [YGR193C].
- ATP + D Tagatose 6 phosphate -> ADP + H + D Tagatose 1 6 biphosphate in the cytosol. Phosphofructokinase (EC 2.7.1.11), encoded by PFK1 [YGR240C] and PFK2 [YMR205C].
- ATP + Sedoheptulose 7 phosphate -> ADP + H + Sedoheptulose 1 7 bisphosphate in the cytosol. phosphofructokinase s7p (EC 2.7.1.11), encoded by PFK1 [YGR240C] and PFK2 [YMR205C].
- D Glycerate 2 phosphate <-> 3 Phospho D glycerate in the cytosol. phosphoglycerate mutase (EC 5.4.2.1), encoded by GPM1 [YKL152C] or GPM2 [YDL021W] or GPM3 [YOL056W].

Genes: GPM1, ERR2, ENO1, ENO2, ERR1, ERR3, FBA1, PGI1, TDH1, TDH2, TDH3, GLK1, HXK1, HXK2, KGD1, KGD2, LPD1, PDB1, PDA1, LAT1, PDX1, PFK1, PFK2, PGK1, GPM2, GPM3, CDC19, PYK2, TPI1